YH_bin_27_pep (JianfengLiu1/Biohydrogen_GEMs_iMeta): Transport, ABC system
Organism: an organism or community that the file does not name
4 reactions and 2 genes.
The model file names no subsystems; reactions are grouped by the subsystem or pathway that their identifiers have in BiGG, VMH, KEGG or MetaCyc, so a group may be only a fragment of its pathway.

- ATP [cytosol] + L-Carnosine [periplasm] + H2O [cytosol] -> ADP [cytosol] + L-Carnosine [cytosol] + H+ [cytosol] + Phosphate [cytosol]. Carnosine transport via ABC system  periplasm, no gene assigned.
- ATP [cytosol] + H2O [cytosol] + D-Lysine [periplasm] -> ADP [cytosol] + H+ [cytosol] + D-Lysine [cytosol] + Phosphate [cytosol]. D lysine transport via ABC system  periplasm, encoded by YH_bin_27_GM001274.
- ATP [cytosol] + H2O [cytosol] + Leucylleucine [periplasm] -> ADP [cytosol] + H+ [cytosol] + Leucylleucine [cytosol] + Phosphate [cytosol]. L leucylleucine  leuleu  transport via ABC system  periplasm, no gene assigned.
- ATP [cytosol] + H2O [cytosol] + Phenylacetaldehyde [periplasm] -> ADP [cytosol] + H+ [cytosol] + Phenylacetaldehyde [cytosol] + Phosphate [cytosol]. Phenylacetaldehyde transport via ABC system  periplasm, encoded by YH_bin_27_GM000813.